One subsystem of blankName (saracardoso/Metabolic_Models), a genome-scale metabolic model of Homo sapiens: 94 reactions and 109 genes.

reaction | equation | compartment | EC | gene rule | PMID
MAR00448 | ATP + glycerol -> ADP + H+ + sn-glycerol-3-phosphate | mitochondria | 2.7.1.30 | GK5 or GK2 or GK or GK3 | 6316940
MAR00579 | sn-glycerol-3-phosphate + acyl-CoA pool -> CoA + 1-acylglycerol-3P pool | mitochondria | 2.3.1.15 | GPAM or GPAT3 or GPAT4 or GPAT2 | 12573444, 17170135, 17389595
MAR00580 | 1-acylglycerol-3P pool + acyl-CoA pool -> CoA + phosphatidate-CL pool | mitochondria | 2.3.1.51 | ABHD5 or AGPAT4 or MBOAT2 or AGPAT5 or AGPAT3 or AGPAT2 or MBOAT1 or LCLAT1 or AGPAT1 | 16620771
MAR00581 | CTP + H+ + phosphatidate-CL pool -> CDP-diacylglycerol-CL pool + PPi | mitochondria | 2.7.7.41 | CDS2 or CDS1 | 1330695, 9115637
MAR00582 | CDP-diacylglycerol-CL pool + sn-glycerol-3-phosphate -> CMP + H+ + PGP-CL pool | mitochondria | 2.7.8.5 | PGS1 | 10799718, 12531542, 566612
MAR00584 | H2O + PGP-CL pool -> PG-CL pool + Pi | mitochondria | 3.1.3.27 | - | 10799718, 12531542, 566612
MAR00586 | CDP-diacylglycerol-CL pool + PG-CL pool -> CL pool + CMP + H+ | mitochondria | 2.7.8.- | CRLS1 | 10799718, 12531542, 1550861, 566612, 7833797
MAR00481 | DHAP + H+ + NADH -> NAD+ + sn-glycerol-3-phosphate | peroxisome | 1.1.1.8 | GPD1L or GPD1 | 17045662, 7772607 Closed in the default model.
MAR00589 | 1-acylglycerol-3P pool + acyl-CoA pool -> CoA + phosphatidate-LD-PC pool | cytosol | 2.3.1.51 | ABHD5 or AGPAT4 or MBOAT2 or AGPAT5 or AGPAT3 or AGPAT2 or MBOAT1 or LCLAT1 or AGPAT1 | 16620771
MAR00597 | H2O + phosphatidate-LD-PC pool -> 1,2-diacylglycerol-LD-PC pool + Pi | cytosol | 3.1.3.4 | PLPP1 or LPIN2 or PLPPR2 or PLPPR4 or PLPPR3 or LPIN3 or LPIN1 or PLPP2 or PLPP5 or PLPP3 or PLPP4 | 8403799, 9370313
MAR00625 | 1,2-diacylglycerol-LD-PC pool + CDP-choline -> CMP + H+ + PC-LD pool | cytosol | 2.7.8.2 | CHPT1 or CEPT1 | 3029085, 6295501
MAR00623 | PC-LD pool + serine -> choline + PS-LD pool | cytosol | 2.7.8.29 | PTDSS1 | 10718344, 10600531
MAR00636 | ATP + choline -> ADP + H+ + phosphocholine | cytosol | 2.7.1.32 | CHKB or CHKA | 11964179, 1618328, 199433, 9370318 Closed in the default model.
MAR00638 | CTP + H+ + phosphocholine -> CDP-choline + PPi | cytosol | 2.7.7.15 | PCYT1B or PCYT1A | 10480912, 2557076, 8385107, 9593753
MAR00468 | 1,2-diacylglycerol-bile-PC pool + CDP-choline -> bile-PC pool + CMP + H+ | cytosol | 2.7.8.2 | CHPT1 or CEPT1 | 3029085, 6295501
MAR08424 | H2O + phosphocholine -> choline + Pi | cytosol | 3.1.3.75 | PHOSPHO1 | - Closed in the default model.
MAR00640 | acetyl-CoA + choline -> acetylcholine + CoA | cytosol | 2.3.1.6 | CHAT | - Closed in the default model.
MAR00641 | acetylcholine + H2O -> acetate + choline + H+ | cytosol | 3.1.1.7, 3.1.1.8 | ACHE or BCHE | - Closed in the default model.
MAR00627 | H+ + PS-LD pool -> CO2 + PE-LD pool | cytosol | 4.1.1.65 | PISD | -
MAR00622 | PE-LD pool + serine -> ethanolamine + PS-LD pool | cytosol | 2.7.8.29 | PTDSS2 | 15052332
MAR00647 | ethanolamine -> acetaldehyde + H+ + NH3 | cytosol | 4.3.1.7 | - | - Closed in the default model.
MAR00648 | ATP + ethanolamine -> ADP + ethanolamine-phosphate + H+ | cytosol | 2.7.1.82 | CHKB or CHKA or ETNK1 or ETNK2 | 216713, 9370318 Closed in the default model.
MAR00649 | ethanolamine-phosphate + H2O -> ethanolamine + Pi | cytosol | 3.1.3.75 | PHOSPHO1 | 14983068 Closed in the default model.
MAR00651 | CTP + ethanolamine-phosphate + H+ -> CDP-ethanolamine + PPi | cytosol | 2.7.7.14 | PCYT2 | 8385107
MAR00614 | 1,2-diacylglycerol-LD-PE pool + CDP-ethanolamine -> CMP + H+ + PE-LD pool | cytosol | 2.7.8.1 | CEPT1 or SELENOI | 17132865
MAR00642 | H2O + PE-LD pool -> ethanolamine + H+ + phosphatidate-LD-PE pool | cytosol | 3.1.4.4 | PLD1 or PLD3 or PLD2 or PLD4 | 1869526 Closed in the default model.
MAR00598 | H2O + phosphatidate-LD-PE pool -> 1,2-diacylglycerol-LD-PE pool + Pi | cytosol | 3.1.3.4 | PLPP1 or LPIN2 or PLPPR2 or PLPPR4 or PLPPR3 or LPIN3 or LPIN1 or PLPP2 or PLPP5 or PLPP3 or PLPP4 | 8403799, 9370313
MAR00643 | H2O + PE-LD pool -> 1-acyl-PE pool + H+ + fatty acid pool | cytosol | 3.1.1.4 | PLA2G10 or PLA2G3 or PLA2G4C or PLA2G4A or PLA2G2D or PLA2G12A or PLA2G5 or PLA2G12B or PLA2G2F or PLA2G4D or PLB1 or PLA2G4F or JMJD7-PLA2G4B or PLA2G1B or PLAAT3 or PLA2G6 or PLA2G2C or PLA2G4E or PLA2G2A or PLA2G2E or PLA2G4B | -
MAR00644 | 1-acyl-PE pool + acyl-CoA pool -> CoA + PE-LD pool | cytosol | 2.3.1.23 | LPCAT2 or LPCAT3 or LPCAT1 or LPCAT4 | -
MAR00653 | PE-LD pool + SAM -> H+ + PE-NME-LD pool + SAH | cytosol | 2.1.1.17 | PEMT | -
MAR00654 | PE-NME-LD pool + SAM -> H+ + PPE-NME2-LD pool + SAH | cytosol | 2.1.1.17 | PEMT | 12431977
MAR00657 | PPE-NME2-LD pool + SAM -> H+ + PC-LD pool + SAH | cytosol | 2.1.1.17 | PEMT | 12431977
MAR00629 | H2O + PC-LD pool -> choline + H+ + phosphatidate-LD-PC pool | cytosol | 3.1.4.4 | PLD1 or PLD3 or PLD2 or PLD4 or PLD6 | 10425394, 10818442, 1869526 Closed in the default model.
MAR00630 | H2O + PC-LD pool -> 2-lysolecithin pool + H+ + fatty acid pool | cytosol | 3.1.1.4 | PLA2G10 or PLA2G3 or PLA2G4C or PLA2G4A or PLA2G2D or PLA2G12A or PLA2G5 or PLA2G12B or PLA2G2F or PLA2G4D or PLB1 or PLA2G4F or JMJD7-PLA2G4B or PLA2G1B or PLAAT3 or PLA2G6 or PLA2G2C or PLA2G4E or PLA2G2A or PLA2G2E or PLA2G4B | 11275266, 14744027, 7356635 Closed in the default model.
MAR00632 | 2-lysolecithin pool + acyl-CoA pool -> CoA + PC-LD pool | cytosol | 2.3.1.23 | LPCAT2 or LPCAT3 or LPCAT1 or LPCAT4 | -
MAR00634 | cholesterol + PC-LD pool -> 2-lysolecithin pool + cholesterol-ester pool | cytosol | 2.3.1.43 | LCAT | 4335615, 4340992, 9829992
MAR00633 | 2-lysolecithin pool + H2O -> H+ + sn-glycerol-3-PC + fatty acid pool | cytosol | 3.1.1.5 | LYPLA2 or PNPLA6 or PLA2G15 or LGALS13 or CLC or PLA2G4A or LYPLA1 or PNPLA7 or PNPLA8 or PLB1 or ASPG or CLCF1 | - Closed in the default model.
MAR00635 | H2O + sn-glycerol-3-PC -> choline + H+ + sn-glycerol-3-phosphate | cytosol | 3.1.4.2 | GPCPD1 | -
MAR00483 | sn-glycerol-3-phosphate [cytosol] + ubiquinone [mitochondria] -> DHAP [cytosol] + ubiquinol [mitochondria] | several | 1.1.5.3 | GPD2 | 11955283, 2115809, 2923620, 3338458, 340460, 8401296, 8549872, 8579375, 9171333, 9244403, 9559543
MAR00478 | DHAP + H+ + NADPH -> NADP+ + sn-glycerol-3-phosphate | cytosol | 1.1.1.94 | GPD1 | 16460752 Closed in the default model.
MAR00482 | FAD + sn-glycerol-3-phosphate -> DHAP + FADH2 | cytosol | 1.1.5.3 | GPD2 | -
MAR00479 | DHAP + H+ + NADH -> NAD+ + sn-glycerol-3-phosphate | cytosol | 1.1.1.8 | GPD1L or GPD1 | 17045662, 7772607 Closed in the default model.
Phosphatidyl-CMP: Glycerophosphate Phosphatidyltransferase | sn-glycerol-3-phosphate + CDP-diacylglycerol-CL pool -> CMP + H+ + PGP-CL pool | cytosol | 2.7.8.11 | PGS1 | 10799718
Phosphatidylglycerol Phosphate Phosphatase (Homo Sapiens) | H2O + PGP-CL pool -> Pi + PG-CL pool | cytosol | 3.1.3.27 | PTPMT1 | 10799718
Cardiolipin Synthase (Homo Sapiens) | PG-CL pool + CDP-diacylglycerol-CL pool -> CL pool + CMP + H+ | cytosol | 2.3.1.21 | CRLS1 | 10799718
MAR09805 | H2O + sn-glycerol-3-PC -> glycerol + H+ + phosphocholine | cytosol | 3.1.4.38 | ENPP6 | - Closed in the default model.
MAR00450 | ATP + glycerol -> ADP + H+ + sn-glycerol-3-phosphate | cytosol | 2.7.1.30 | GK5 or GK2 or GK or GK3 | 15845384, 6316940
Glycerophosphocholine Phosphodiesterase | H2O + sn-glycerol-3-PC -> choline + H+ + Glycerol 2-Phosphate | cytosol | 3.1.4.2 | GPCPD1 | 182119, 3829393
MAR07597 | alkyl-glycerone-3-phosphate + 2 H+ + NADPH + fatty acid pool -> 2-acyl-1-alkyl-sn-glycero-3-phosphate + H2O + NADP+ | cytosol | - | - | -
MAR00645 | 1-acyl-PE pool + H2O -> H+ + sn-glycerol-3-PE + fatty acid pool | cytosol | 3.1.1.5 | LYPLA2 or PNPLA6 or PLA2G15 or LGALS13 or CLC or PLA2G4A or LYPLA1 or PNPLA7 or PNPLA8 or PLB1 or ASPG or CLCF1 | -
MAR00646 | H2O + sn-glycerol-3-PE -> ethanolamine + H+ + sn-glycerol-3-phosphate | cytosol | 3.1.4.2 | GPCPD1 | -
MAR00615 | 1,2-diacylglycerol-LD-PS pool + CDP-ethanolamine -> CMP + H+ + PE-PS-LD pool | cytosol | 2.7.8.1 | CEPT1 or SELENOI | 17132865
MAR00616 | CO2 + PE-PS-LD pool -> H+ + PS-LD pool | cytosol | 4.1.1.65 | PISD | 15052332, 6859873, 9211308
MAR00660 | H2O + PS-LD pool -> H+ + phosphatidate-LD-PS pool + serine | cytosol | 3.1.4.4 | PLD1 or PLD3 or PLD2 or PLD4 | 11182251 Closed in the default model.
MAR00599 | H2O + phosphatidate-LD-PS pool -> 1,2-diacylglycerol-LD-PS pool + Pi | cytosol | 3.1.3.4 | PLPP1 or LPIN2 or PLPPR2 or PLPPR4 or PLPPR3 or LPIN3 or LPIN1 or PLPP2 or PLPP5 or PLPP3 or PLPP4 | 8403799, 9370313
MAR04627 | ethanolamine-phosphate + SAM -> H+ + N-methylethanolamine-phosphate + SAH | cytosol | 2.1.1.103 | CYP27A1 | 2403362 Closed in the default model.
MAR04838 | N-methylethanolamine-phosphate + SAM -> 2 H+ + phosphodimethylethanolamine + SAH | cytosol | 2.1.1.103 | CYP27A1 | 2403362 Closed in the default model.
MAR04839 | phosphodimethylethanolamine + SAM -> phosphocholine + SAH | cytosol | 2.1.1.103 | CYP27A1 | 2403362 Closed in the default model.
MAR00590 | 1-acylglycerol-3P pool + acyl-CoA pool -> CoA + phosphatidate-LD-PE pool | cytosol | 2.3.1.51 | ABHD5 or AGPAT4 or MBOAT2 or AGPAT5 or AGPAT3 or AGPAT2 or MBOAT1 or LCLAT1 or AGPAT1 | 16620771
MAR00591 | 1-acylglycerol-3P pool + acyl-CoA pool -> CoA + phosphatidate-LD-PS pool | cytosol | 2.3.1.51 | ABHD5 or AGPAT4 or MBOAT2 or AGPAT5 or AGPAT3 or AGPAT2 or MBOAT1 or LCLAT1 or AGPAT1 | 16620771
MAR00592 | 1-acylglycerol-3P pool + acyl-CoA pool -> CoA + phosphatidate-LD-PI pool | cytosol | 2.3.1.51 | ABHD5 or AGPAT4 or MBOAT2 or AGPAT5 or AGPAT3 or AGPAT2 or MBOAT1 or LCLAT1 or AGPAT1 | 16620771
MAR00600 | H2O + phosphatidate-LD-PI pool -> 1,2-diacylglycerol-LD-PI pool + Pi | cytosol | 3.1.3.4 | PLPP1 or LPIN2 or PLPPR2 or PLPPR4 or PLPPR3 or LPIN3 or LPIN1 or PLPP2 or PLPP5 or PLPP3 or PLPP4 | 8403799, 9370313 Closed in the default model.
Phosphatidate Cytidylyltransferase | CTP + H+ + phosphatidate-LD-PI pool -> CDP-diacylglycerol-LD-PI pool + PPi | cytosol | 2.7.7.41 | CDS2 or CDS1 | -
MAR00607 | CDP-diacylglycerol-LD-PI pool + PPi -> CTP + H+ + phosphatidate-LD-PI pool | cytosol | 2.7.7.41 | CDS2 or CDS1 | 1330695, 9370329 Closed in the default model.
MAR00610 | CDP-diacylglycerol-LD-PI pool + inositol -> CMP + H+ + PI pool | cytosol | 2.7.8.11 | CDIPT | 9370331
MAR00593 | 1-acylglycerol-3P pool + acyl-CoA pool -> CoA + phosphatidate-LD-SM pool | cytosol | 2.3.1.51 | ABHD5 or AGPAT4 or MBOAT2 or AGPAT5 or AGPAT3 or AGPAT2 or MBOAT1 or LCLAT1 or AGPAT1 | 16620771
MAR00601 | H2O + phosphatidate-LD-SM pool -> 1,2-diacylglycerol-LD-SM pool + Pi | cytosol | 3.1.3.4 | PLPP1 or LPIN2 or PLPPR2 or PLPPR4 or PLPPR3 or LPIN3 or LPIN1 or PLPP2 or PLPP5 or PLPP3 or PLPP4 | 8403799, 9370313
MAR00594 | 1-acylglycerol-3P-bile-PC pool + acyl-CoA-bile-PC pool -> CoA + phosphatidate-bile-PC pool | cytosol | 2.3.1.51 | ABHD5 or AGPAT4 or MBOAT2 or AGPAT5 or AGPAT3 or AGPAT2 or MBOAT1 or LCLAT1 or AGPAT1 | 16620771
MAR00602 | H2O + phosphatidate-bile-PC pool -> 1,2-diacylglycerol-bile-PC pool + Pi | cytosol | 3.1.3.4 | PLPP1 or LPIN2 or PLPPR2 or PLPPR4 or PLPPR3 or LPIN3 or LPIN1 or PLPP2 or PLPP5 or PLPP3 or PLPP4 | 15258914, 17463059
MAR00613 | CDP-diacylglycerol-LD-PI pool + inositol -> CMP + H+ + PI pool | endoplasmic reticulum | 2.7.8.11 | CDIPT | 9370331
MAR07591 | NADP+ + 1-acylglycerol-3P pool <-> acylglycerone-phosphate + H+ + NADPH | cytosol | 1.1.1.2 | AKR1A1 | 7669785
MAR07594 | acylglycerone-phosphate + Hydroxy Alkyl Chain -> alkyl-glycerone-3-phosphate + H+ + fatty acid pool | peroxisome | 2.5.1.26 | AGPS | -
MAR07612 | 2-acetyl-1-alkyl-sn-glycero-3-phosphocholine + H2O -> 1-organyl-2-lyso-sn-glycero-3-phosphocholine + acetate + H+ | extracellular | 3.1.1.47 | PLA2G7 | -
MAR07755 | ATP + glycerone -> ADP + DHAP + H+ | extracellular | 2.7.1.29 | TKFC | -
MAR08362 | acetylcholine + CoA -> acetyl-CoA + choline | nucleus | 2.3.1.6 | CHAT | - Closed in the default model.
MAR08421 | acetylcholine + H2O -> acetate + choline + H+ | extracellular | 3.1.1.7, 3.1.1.8 | ACHE or BCHE | - Closed in the default model.
MAR08519 | 2-acetyl-1-alkyl-sn-glycero-3-phosphocholine + H2O -> 1-alkyl-2-lysoglycerol-3-phosphocholine + acetate + H+ | extracellular | 3.1.1.47 | PLA2G7 | -
MAR08522 | 1-radyl-2-acyl-sn-glycero-3-phosphocholine + H2O -> 1-alkyl-2-lysoglycerol-3-phosphocholine + H+ + fatty acid pool | cytosol | - | - | - Closed in the default model.
MAR08521 | 1-alkyl-2-lysoglycerol-3-phosphocholine + acetyl-CoA -> 2-acetyl-1-alkyl-sn-glycero-3-phosphocholine + CoA | cytosol | - | LPCAT2 or LPCAT1 or LPCAT4 | -
MAR07611 | 2-acetyl-1-alkyl-sn-glycero-3-phosphocholine + H2O -> 1-organyl-2-lyso-sn-glycero-3-phosphocholine + acetate + H+ | cytosol | 3.1.1.47 | PAFAH1B1 or PAFAH1B3 or PAFAH2 or ASPG or PAFAH1B2 | - Closed in the default model.
MAR07613 | 1-organyl-2-lyso-sn-glycero-3-phosphocholine + acetyl-CoA -> 2-acetyl-1-alkyl-sn-glycero-3-phosphocholine + CoA | cytosol | 2.3.1.67 | LPCAT2 or LPCAT1 | -
MAR08518 | 2-acetyl-1-alkyl-sn-glycero-3-phosphocholine + H2O -> 1-alkyl-2-lysoglycerol-3-phosphocholine + acetate + H+ | cytosol | 3.1.1.47 | PAFAH1B1 or PAFAH1B3 or PAFAH2 or ASPG or PAFAH1B2 | - Closed in the default model.
RE3378C | 1-alkyl-2-lysoglycerol-3-phosphocholine + H2O -> choline + H+ + 1-Alkyl-Sn-Glycerol 3-Phosphate | cytosol | 1.14.14.1 | - | - Closed in the default model.
RE3039C | acetyl-CoA + 1-Alkyl-Sn-Glycerol 3-Phosphate <-> CoA + 1-Alkyl-2-Acetyl-Sn-Glycerol 3-Phosphate | cytosol | - | - | -
Alkylacetylglycerophosphatase | H2O + 1-Alkyl-2-Acetyl-Sn-Glycerol 3-Phosphate <-> 1-alkyl-2-acetyl-sn-glycerol + Pi | cytosol | 3.1.3.59 | - | 8786821
MAR08523 | H2O + PC-LD pool -> choline + H+ + phosphatidate-LD-PC pool | Golgi apparatus | 3.1.4.4 | PLD1 or PLD3 or PLD2 or PLD4 | - Closed in the default model.
Phosphatidate Cytidylyltransferase | CTP + H+ + phosphatidate-LD-PI pool -> PPi + CDP-diacylglycerol-LD-PI pool | mitochondria | 2.7.7.41 | CDS2 or CDS1 | - Closed in the default model.
Diacylglycerol Phosphate Kinase (Homo Sapiens) | 1,2-diacylglycerol-LD-TAG pool + ATP <-> ADP + H+ + phosphatidate-LD-TAG pool | nucleus | 2.7.1.107 | DGKZ or DGKI | -
Phosphatidylethanolamine N-Methyltransferase | PE-LD pool + 3 SAM -> 3 H+ + PC-LD pool + 3 SAH | endoplasmic reticulum | 2.1.1.17 | PEMT | 9989271
MAR08525 | H2O + PC-LD pool -> choline + H+ + phosphatidate-LD-PC pool | endoplasmic reticulum | 3.1.4.4 | PLD1 or PLD3 or PLD2 or PLD4 | - Closed in the default model.
Phosphatidylserine Decarboxylase | H+ + PS-LD pool -> CO2 + PE-LD pool | mitochondria | 4.1.1.65 | PISD | 15052331, 9370338
Phosphatidylethanolamine N-Methyltransferase | PE-LD pool + 3 SAM -> 3 H+ + 3 SAH + PC-LD pool | mitochondria | 2.1.1.17 | PEMT | 9989271
Choline Phosphatase | H2O + PC-LD pool -> choline + H+ + phosphatidate-LD-PC pool | mitochondria | 3.1.4.4 | PLD1 | 11481335, 8530346
Alcohol Dehydrogenase (NADP+) | alkyl-glycerone-3-phosphate + H+ + NADPH -> NADP+ + 1-Alkyl-Sn-Glycerol 3-Phosphate | cytosol | 1.1.1.2 | AKR1A1 | 3615425

Genes: GK5, GK2, GK, GK3, CHPT1, CEPT1, GPD1, GPD1L, GPD2, GPAM, GPAT3, GPAT4, GPAT2, ABHD5, AGPAT4, MBOAT2, AGPAT5, AGPAT3, AGPAT2, MBOAT1, LCLAT1, AGPAT1, CDS2, CDS1, PGS1, CRLS1, PLPP1, LPIN2, PLPPR2, PLPPR4, PLPPR3, LPIN3, LPIN1, PLPP2, PLPP5, PLPP3, PLPP4, CDIPT, SELENOI, PISD, PTDSS2, PTDSS1, PLD1, PLD3, PLD2, PLD4, PLD6, PLA2G10, PLA2G3, PLA2G4C, PLA2G4A, PLA2G2D, PLA2G12A, PLA2G5, PLA2G12B, PLA2G2F, PLA2G4D, PLB1, PLA2G4F, JMJD7-PLA2G4B, PLA2G1B, PLAAT3, PLA2G6, PLA2G2C, PLA2G4E, PLA2G2A, PLA2G2E, PLA2G4B, LPCAT2, LPCAT3, LPCAT1, LPCAT4, LYPLA2, PNPLA6, PLA2G15, LGALS13, CLC, LYPLA1, PNPLA7, PNPLA8, ASPG, CLCF1, LCAT, GPCPD1, CHKB, CHKA, PCYT1B, PCYT1A, CHAT, ACHE, BCHE, ETNK1, ETNK2, PHOSPHO1, PCYT2, PEMT, CYP27A1, AKR1A1, AGPS, PAFAH1B1, PAFAH1B3, PAFAH2, PAFAH1B2, PLA2G7, TKFC, ENPP6, DGKZ, DGKI, PTPMT1

Subsystem: Glycerophospholipid metabolism